One subsystem of Lactobacillus delbrueckii subsp. bulgaricus CNCM I-1519 (Tjmoutinho/Lactobacillus), a genome-scale metabolic model of Lactobacillus delbrueckii subsp. bulgaricus: 3 reactions and 5 genes.
The model file names no subsystems; reactions are grouped by the subsystem or pathway that their identifiers have in BiGG, VMH, KEGG or MetaCyc, so a group may be only a fragment of its pathway.

1. maltose glucohydrolase, EC 3.2.1.20
   H2O + Maltose → 2 D-Glucose  (cytosol)
   Genes: 1042400_._3_._peg_._1547 or 1042400_._3_._peg_._1550

2. sucrose:phosphate alpha-D-glucosyltransferase, EC 2.4.1.7
   Phosphate + Sucrose ⇌ D-Fructose + Glucose-1-phosphate  (cytosol)
   Genes: 1042400_._3_._peg_._196

3. 3-phospho-D-glyceroyl-phosphate:alpha-D-glucose-1-phosphate 6-phosphotransferase, EC 2.7.1.106
   H+ + Glucose-1-phosphate + 1,3-Bisphospho-D-glycerate ⇌ 3-Phosphoglycerate + alpha-D-glucose-1,6-biphosphate  (cytosol)
   Genes: 1042400_._3_._peg_._1598 or 1042400_._3_._peg_._1634

Genes: 1042400_._3_._peg_._1547, 1042400_._3_._peg_._1550, 1042400_._3_._peg_._1598, 1042400_._3_._peg_._1634, 1042400_._3_._peg_._196

Subsystem: Starch and sucrose metabolism